model_updatedBiggDatabase (BioSystemsUM/bit-analysis): Reactions with no subsystem (part 3 of 6)
Organism: an organism or community that the file does not name
767 reactions and 348 genes.

- pi c Phosphate + ppcoa c Propanoyl-CoA → ppap c Propanoyl phosphate + coa c Coenzyme A in the cytosol. pi c+ppcoa c→coa c+ppap c (EC 2.3.1.8, 2.3.1.222), encoded by WP_011097624.
- nad c Nicotinamide adenine dinucleotide + pyr c Pyruvate + coa c Coenzyme A → accoa c Acetyl-CoA + nadh c Nicotinamide adenine dinucleotide - reduced + co2 c CO2 CO2 in the cytosol. coa c+nad c+pyr c→accoa c+co2 c+nadh c (EC 1.2.4.1, 1.2.1.51, 1.8.1.4, 2.3.1.12), no gene assigned.
- accoa c Acetyl-CoA + pyr c Pyruvate + h2o c H2O H2O → h c H+ + citm c Citramalate + coa c Coenzyme A in the cytosol. accoa c+h2o c+pyr c→coa c+h c+citm c, encoded by WP_004087436.
- citm c Citramalate ⇌ citac c Citraconate + h2o c H2O H2O in the cytosol. citm c⇌h2o c+citac c, no gene assigned.
- citac c Citraconate + h2o c H2O H2O ⇌ r3mmal c D-erythro-3-Methylmalate in the cytosol. h2o c+citac c⇌r3mmal c (EC 4.2.1.35), no gene assigned.
- r3mmal c D-erythro-3-Methylmalate + nad c Nicotinamide adenine dinucleotide → nadh c Nicotinamide adenine dinucleotide - reduced + co2 c CO2 CO2 + 2obut c 2-Oxobutanoate in the cytosol. nad c+r3mmal c→2obut c+co2 c+nadh c, encoded by WP_004090276 or WP_004087531.
- 2obut c 2-Oxobutanoate + 2ahethmpp_c_2-(alpha-Hydroxyethyl)thiamine diphosphate → thmpp c Thiamine diphosphate + 2ahbut c (S)-2-Aceto-2-hydroxybutanoate in the cytosol. 2obut c+2ahethmpp c→2ahbut c+thmpp c, no gene assigned.
- 2ahbut c (S)-2-Aceto-2-hydroxybutanoate → 3hmop c (R)-3-Hydroxy-3-methyl-2-oxopentanoate in the cytosol. 2ahbut c→3hmop c, encoded by WP_011097614.
- h c H+ + pyr c Pyruvate + thmpp c Thiamine diphosphate → co2 c CO2 CO2 + 2ahethmpp_c_2-(alpha-Hydroxyethyl)thiamine diphosphate in the cytosol. h c+pyr c+thmpp c→co2 c+2ahethmpp c, no gene assigned.
- akg c 2-Oxoglutarate + h c H+ + thmpp c Thiamine diphosphate → ssaltpp c Succinate semialdehyde-thiamin diphosphate anion + co2 c CO2 CO2 in the cytosol. akg c+h c+thmpp c→co2 c+ssaltpp c (EC 4.1.1.71), no gene assigned.
- ichor c Isochorismate + ssaltpp c Succinate semialdehyde-thiamin diphosphate anion → 2shchc c 2-Succinyl-6-hydroxy-2,4-cyclohexadiene-1-carboxylate + pyr c Pyruvate + thmpp c Thiamine diphosphate in the cytosol. ichor c+ssaltpp c→2shchc c+pyr c+thmpp c, no gene assigned.
- mmtsa c (S)-Methylmalonate semialdehyde + ala L c L-Alanine ⇌ aibut c L-3-Aminoisobutanoate + pyr c Pyruvate in the cytosol. ala L c+mmtsa c⇌pyr c+aibut c, encoded by WP_172632645 or WP_004084369.
- h c H+ + 2 pyr c Pyruvate → co2 c CO2 CO2 + alac S c (S)-2-Acetolactate in the cytosol. h c+2.0pyr c→alac S c+co2 c (EC 2.2.1.6), encoded by WP_011097867.
- aspsa c L-Aspartate 4-semialdehyde + pyr c Pyruvate → h c H+ + 4hthdp c (2S,4S)-4-Hydroxy-2,3,4,5-tetrahydrodipicolinate + h2o c H2O H2O in the cytosol. aspsa c+pyr c→h c+h2o c+4hthdp c, encoded by WP_014607528.
- 4 h c H+ + uppg3 c Uroporphyrinogen III → 4 co2 c CO2 CO2 + cpppg3 c Coproporphyrinogen III in the cytosol. 4.0h c+uppg3 c→4.0co2 c+cpppg3 c (EC 4.1.1.37), encoded by WP_004087761.
- cpppg3 c Coproporphyrinogen III + 2 amet c S-Adenosyl-L-methionine → 2 co2 c CO2 CO2 + 2 met L c L-Methionine + 2 dad 5 c 5'-Deoxyadenosine + pppg9 c Protoporphyrinogen IX in the cytosol. 2.0amet c+cpppg3 c→2.0co2 c+2.0dad 5 c+2.0met L c+pppg9 c (EC 1.3.98.3, 1.3.99.22), encoded by WP_011097554.
- h2o c H2O H2O + dad 5 c 5'-Deoxyadenosine → 5drib c 5'-deoxyribose + ade c Adenine in the cytosol. dad 5 c+h2o c→5drib c+ade c, no gene assigned.
- ade c Adenine + h c H+ + h2o c H2O H2O → nh4 c Ammonium + hxan c Hypoxanthine in the cytosol. ade c+h c+h2o c→hxan c+nh4 c (EC 3.5.4.2), no gene assigned.
- uaagmda c Undecaprenyl-diphospho-N-acetylmuramoyl-(N-acetylglucosamine)-L-ala-D-glu-meso-2,6-diaminopimeloyl-D-ala-D-ala + atp c ATP C10H12N5O13P3 + nh4 c Ammonium → pi c Phosphate + adp c ADP C10H12N5O10P2 + h c H+ + uaagtmda c Undecaprenyl-diphospho-N-acetylmuramoyl-(N-acetylglucosamine)-L-alanyl-D-glutaminyl-meso-2,6-diaminopimeloyl-D-alanyl-D-alanine in the cytosol. atp c+nh4 c+uaagmda c→adp c+h c+pi c+uaagtmda c (EC 6.3.1.2), encoded by WP_011097930.
- histd c L-Histidinol + nad c Nicotinamide adenine dinucleotide ⇌ h c H+ + nadh c Nicotinamide adenine dinucleotide - reduced + histda c L-histidinal in the cytosol. histd c+nad c⇌h c+nadh c+histda c, encoded by WP_004090471.
- cdpdag HP c CDP-Diacylglycerol Hp specific + glyc3p c Glycerol 3-phosphate ⇌ h c H+ + pgp HP c Phosphatidylglycerol phosphate Hp specific + cmp c CMP C9H12N3O8P in the cytosol. glyc3p c+cdpdag HP c⇌cmp c+h c+pgp HP c (EC 2.7.8.5), encoded by WP_004088424.
- cmp c CMP C9H12N3O8P + h2o c H2O H2O → pi c Phosphate + cytd c Cytidine in the cytosol. cmp c+h2o c→cytd c+pi c (EC 3.1.3.5, 3.1.3.91), encoded by WP_118853430.
- h c H+ + cytd c Cytidine + h2o c H2O H2O → uri c Uridine + nh4 c Ammonium in the cytosol. cytd c+h c+h2o c→nh4 c+uri c (EC 3.5.4.5), no gene assigned.
- suchms c O-Succinyl-L-homoserine + h2o c H2O H2O ⇌ h c H+ + 2obut c 2-Oxobutanoate + succ c Succinate + nh4 c Ammonium in the cytosol. h2o c+suchms c⇌2obut c+h c+nh4 c+succ c (EC 2.5.1.48, 4.2.99.9), encoded by WP_042466345.
- h c H+ + 2obut c 2-Oxobutanoate + pyr c Pyruvate → co2 c CO2 CO2 + 2ahbut c (S)-2-Aceto-2-hydroxybutanoate in the cytosol. 2obut c+h c+pyr c→2ahbut c+co2 c (EC 2.2.1.6), encoded by WP_011097867.
- h c H+ + fmn c FMN C17H19N4O9P + atp c ATP C10H12N5O13P3 → fad c Flavin adenine dinucleotide oxidized + ppi c Diphosphate in the cytosol. atp c+fmn c+h c→fad c+ppi c (EC 2.7.7.2), encoded by WP_004090262.
- ala D c D-Alanine + fad c Flavin adenine dinucleotide oxidized + h2o c H2O H2O → fadh2 c Flavin adenine dinucleotide reduced + pyr c Pyruvate + nh4 c Ammonium in the cytosol. ala D c+fad c+h2o c→fadh2 c+nh4 c+pyr c (EC 1.4.99.1), encoded by WP_004087985.
- aspsa c L-Aspartate 4-semialdehyde + pyr c Pyruvate → 23dhdp c 2,3-Dihydrodipicolinate + h c H+ + 2 h2o c H2O H2O in the cytosol. aspsa c+pyr c→23dhdp c+h c+2.0h2o c, encoded by WP_014607528.
- 23dhdp c 2,3-Dihydrodipicolinate + h c H+ + nadph c Nicotinamide adenine dinucleotide phosphate - reduced → thdp c 2,3,4,5-Tetrahydrodipicolinate + nadp c Nicotinamide adenine dinucleotide phosphate in the cytosol. 23dhdp c+h c+nadph c→nadp c+thdp c (EC 1.3.1.26), encoded by WP_014607375.
- h c H+ + nadp c Nicotinamide adenine dinucleotide phosphate + dscl c Dihydrosirohydrochlorin → nadph c Nicotinamide adenine dinucleotide phosphate - reduced + scl c Sirohydrochlorin in the cytosol. dscl c+h c+nadp c→nadph c+scl c, encoded by WP_004087438.
- 12 nadph c Nicotinamide adenine dinucleotide phosphate - reduced + 6 malACP c Malonyl-[acyl-carrier protein] + acACP c Acetyl-ACP → 6 co2 c CO2 CO2 + 6 ACP c Acyl carrier protein + 12 nadp c Nicotinamide adenine dinucleotide phosphate + tetacp c Tetradecanoyl-ACP in the cytosol. acACP c+6.0malACP c+12.0nadph c→6.0ACP c+6.0co2 c+12.0nadp c+tetacp c, encoded by (WP_011097886 and WP_004089947 and WP_004090592 and WP_004572945 and WP_004087912 and WP_004572794 and WP_011097568 and WP_004088333 and WP_004090967) or WP_004089947 or WP_004090592 or WP_004572945 or WP_004087912 or WP_004572794.
- pi c Phosphate + nadp c Nicotinamide adenine dinucleotide phosphate + aspsa c L-Aspartate 4-semialdehyde ⇌ 4pasp c 4-Phospho-L-aspartate + h c H+ + nadph c Nicotinamide adenine dinucleotide phosphate - reduced in the cytosol. aspsa c+nadp c+pi c⇌4pasp c+h c+nadph c (EC 1.2.1.11), encoded by WP_004087774.
- h c H+ + ps HP c Phosphatidylserine Hp specific → co2 c CO2 CO2 + pe HP c Phosphatidylethanolamine Hp specific in the cytosol. h c+ps HP c→co2 c+pe HP c (EC 4.1.1.65), encoded by WP_004090563.
- h c H+ + cmp c CMP C9H12N3O8P + pe HP c Phosphatidylethanolamine Hp specific ⇌ cdpea c CDPethanolamine C11H19N4O11P2 + 12dgr HP c 1,2-Diacylglycerol Hp specific in the cytosol. cmp c+h c+pe HP c⇌cdpea c+12dgr HP c, no gene assigned.
- 12dgr HP c 1,2-Diacylglycerol Hp specific + atp c ATP C10H12N5O13P3 → adp c ADP C10H12N5O10P2 + h c H+ + pa Hp c Phosphatidic acid Hp specific in the cytosol. atp c+12dgr HP c→adp c+h c+pa Hp c, encoded by WP_004088180.
- h c H+ + 2a3pp c 2-Amino-3-phosphonopropanoate → co2 c CO2 CO2 + 3a2oxpp c 3-Amino-2-oxopropyl phosphate in the cytosol. h c+2a3pp c→co2 c+3a2oxpp c, no gene assigned.
- 3a2oxpp c 3-Amino-2-oxopropyl phosphate + dxyl5p c 1-deoxy-D-xylulose 5-phosphate ⇌ pi c Phosphate + h c H+ + pdx5p c Pyridoxine 5'-phosphate + 2 h2o c H2O H2O in the cytosol. dxyl5p c+3a2oxpp c⇌h c+2.0h2o c+pdx5p c+pi c, encoded by WP_011097821.
- r5p c Alpha-D-Ribose 5-phosphate + atp c ATP C10H12N5O13P3 ⇌ amp c AMP C10H12N5O7P + h c H+ + prpp c 5-Phospho-alpha-D-ribose 1-diphosphate in the cytosol. atp c+r5p c⇌amp c+h c+prpp c (EC 2.7.6.1), encoded by WP_004084966.
- h c H+ + 2dmmq8 c 2-Demethylmenaquinone 8 + amet c S-Adenosyl-L-methionine → ahcys c S-Adenosyl-L-homocysteine + mql8 c Menaquinol 8 in the cytosol. 2dmmq8 c+amet c+h c→ahcys c+mql8 c, encoded by WP_004086411.
- amet c S-Adenosyl-L-methionine + C02442 c N-methyltyraminium ⇌ ahcys c S-Adenosyl-L-homocysteine + C06199 c Hordenine in the cytosol. amet c+C02442 c⇌ahcys c+C06199 c, encoded by WP_004087669.
- ahcys c S-Adenosyl-L-homocysteine + h2o c H2O H2O ⇌ hcys L c L-Homocysteine + adn c Adenosine in the cytosol. ahcys c+h2o c⇌adn c+hcys L c (EC 3.3.1.1), encoded by WP_004087921.
- seahcys c Se-Adenosylselenohomocysteine + h2o c H2O H2O ⇌ selhcys c Selenohomocysteine + h c H+ + adn c Adenosine in the cytosol. h2o c+seahcys c⇌adn c+h c+selhcys c (EC 3.3.1.1), encoded by WP_004087921.
- adn c Adenosine + atp c ATP C10H12N5O13P3 → amp c AMP C10H12N5O7P + adp c ADP C10H12N5O10P2 + h c H+ in the cytosol. adn c+atp c→adp c+amp c+h c (EC 2.7.1.20, 2.7.1.74), no gene assigned.
- h c H+ + man1p c D-Mannose 1-phosphate + gtp c GTP C10H12N5O14P3 → ppi c Diphosphate + gdpmann c GDP-D-mannose in the cytosol. gtp c+h c+man1p c→gdpmann c+ppi c (EC 2.7.7.13), encoded by WP_004086550.
- 2.117 glc bD c D-Glucose + 2.794 dtdprmn c DTDP-L-rhamnose + 0.265 gdpmann c GDP-D-mannose → 2.794 dtdp c DTDP C10H13N2O11P2 + 0.265 udp c UDP C9H11N2O12P2 in the cytosol. 2.794dtdprmn c+0.265gdpmann c+2.117glc bD c→2.794dtdp c+0.265udp c, no gene assigned.
- dtmp c DTMP C10H13N2O8P + atp c ATP C10H12N5O13P3 ⇌ adp c ADP C10H12N5O10P2 + dtdp c DTDP C10H13N2O11P2 in the cytosol. atp c+dtmp c⇌adp c+dtdp c (EC 2.7.4.9, 2.7.4.12, 2.7.4.13), encoded by WP_004090371.
- udp c UDP C9H11N2O12P2 + atp c ATP C10H12N5O13P3 ⇌ utp c UTP C9H11N2O15P3 + adp c ADP C10H12N5O10P2 in the cytosol. atp c+udp c⇌adp c+utp c (EC 2.7.4.6), encoded by WP_004089711.
- utp c UTP C9H11N2O15P3 + h2o c H2O H2O → h c H+ + ppi c Diphosphate + ump c UMP C9H11N2O9P in the cytosol. h2o c+utp c→h c+ppi c+ump c (EC 3.6.1.8, 3.6.1.9), encoded by WP_011097995.
- 7 h c H+ + 6 fdxrd c Reduced ferredoxin + so3 c Sulfite → 6 fdxox c Oxidized ferredoxin + h2s c Hydrogen sulfide + 3 h2o c H2O H2O in the cytosol. 7.0h c+so3 c+6.0fdxrd c→3.0h2o c+h2s c+6.0fdxox c, encoded by WP_004087333.
- suchms c O-Succinyl-L-homoserine + h2s c Hydrogen sulfide → h c H+ + hcys L c L-Homocysteine + succ c Succinate in the cytosol. h2s c+suchms c→h c+hcys L c+succ c (EC 2.5.1.48), encoded by WP_042466345.
- nad c Nicotinamide adenine dinucleotide + hmgth c Hydroxymethylglutathione ⇌ Sfglutth c S-Formylglutathione + h c H+ + nadh c Nicotinamide adenine dinucleotide - reduced in the cytosol. hmgth c+nad c⇌Sfglutth c+h c+nadh c (EC 1.1.1.284), encoded by WP_004088345.
- h c H+ + nadph c Nicotinamide adenine dinucleotide phosphate - reduced + malcoa c Malonyl CoA C24H33N7O19P3S → nadp c Nicotinamide adenine dinucleotide phosphate + 3opcoa c 3-oxopropionyl-CoA + h2o c H2O H2O in the cytosol. h c+malcoa c+nadph c→h2o c+nadp c+3opcoa c, no gene assigned.
- h c H+ + nadph c Nicotinamide adenine dinucleotide phosphate - reduced + 3opcoa c 3-oxopropionyl-CoA → 3hpcoa c 3-Hydroxypropionyl-CoA + nadp c Nicotinamide adenine dinucleotide phosphate in the cytosol. h c+nadph c+3opcoa c→nadp c+3hpcoa c, no gene assigned.
- 3dhsk c 3-Dehydroshikimate + h c H+ + nadph c Nicotinamide adenine dinucleotide phosphate - reduced ⇌ nadp c Nicotinamide adenine dinucleotide phosphate + skm c Shikimate in the cytosol. 3dhsk c+h c+nadph c⇌nadp c+skm c (EC 1.1.1.282, 1.1.1.25), encoded by WP_004090625.
- 0.274 fmn c FMN C17H19N4O9P + 0.168 nadp c Nicotinamide adenine dinucleotide phosphate + 0.159 fad c Flavin adenine dinucleotide oxidized + 0.739 pydxn c Pyridoxine + 0.405 mqn8 c Menaquinone 8 + 0.188 nad c Nicotinamide adenine dinucleotide + 0.281 thf c 5,6,7,8-Tetrahydrofolate + 0.163 coa c Coenzyme A → cav_c_Cav c in the cytosol. 0.163coa c+0.159fad c+0.274fmn c+0.405mqn8 c+0.188nad c+0.168nadp c+0.739pydxn c+0.281thf c→cav c, no gene assigned.
- nadp c Nicotinamide adenine dinucleotide phosphate + 3hbutACP c (R)-3-Hydroxybutanoyl-[acyl-carrier protein] ⇌ actACP c Acetoacetyl-ACP + h c H+ + nadph c Nicotinamide adenine dinucleotide phosphate - reduced in the cytosol. nadp c+3hbutACP c⇌actACP c+h c+nadph c, encoded by WP_004089947 or WP_004090592 or WP_004572945 or WP_004087912 or WP_004572794.
- actACP c Acetoacetyl-ACP + 20 h c H+ + 14 nadph c Nicotinamide adenine dinucleotide phosphate - reduced + 6 malACP c Malonyl-[acyl-carrier protein] → 6 co2 c CO2 CO2 + 6 ACP c Acyl carrier protein + 14 nadp c Nicotinamide adenine dinucleotide phosphate + palmACP c Palmitoyl-ACP (n-C16:0ACP) + 7 h2o c H2O H2O in the cytosol. actACP c+20.0h c+6.0malACP c+14.0nadph c→6.0ACP c+6.0co2 c+7.0h2o c+14.0nadp c+palmACP c, encoded by WP_004089947 and WP_004090592 and WP_004572945 and WP_004087912 and WP_004572794 and WP_004090967 and WP_004088333.
- actn R c R Acetoin C4H8O2 + nadp c Nicotinamide adenine dinucleotide phosphate → diact_c_Diacetyl C4H6O2 + h c H+ + nadph c Nicotinamide adenine dinucleotide phosphate - reduced in the cytosol. nadp c+actn R c→h c+nadph c+diact c, encoded by WP_004089947 or WP_004090592 or WP_004572945 or WP_004087912 or WP_004572794.
- h c H+ + dctp c DCTP C9H12N3O13P3 + h2o c H2O H2O → dutp c DUTP C9H11N2O14P3 + nh4 c Ammonium in the cytosol. dctp c+h c+h2o c→dutp c+nh4 c (EC 3.5.4.13), encoded by WP_004090655.
- dudp c DUDP C9H11N2O11P2 + atp c ATP C10H12N5O13P3 ⇌ adp c ADP C10H12N5O10P2 + dutp c DUTP C9H11N2O14P3 in the cytosol. atp c+dudp c⇌adp c+dutp c (EC 2.7.4.6), encoded by WP_004089711.
- dutp c DUTP C9H11N2O14P3 + h2o c H2O H2O → h c H+ + dump c DUMP C9H11N2O8P + ppi c Diphosphate in the cytosol. dutp c+h2o c→dump c+h c+ppi c (EC 3.6.1.9, 3.6.1.23), encoded by WP_004089128 or WP_011097995.
- mlthf c 5,10-Methylenetetrahydrofolate + dump c DUMP C9H11N2O8P → dtmp c DTMP C10H13N2O8P + dhf c 7,8-Dihydrofolate in the cytosol. dump c+mlthf c→dhf c+dtmp c (EC 2.1.1.45), encoded by WP_011097617.
- dtmp c DTMP C10H13N2O8P + h2o c H2O H2O → pi c Phosphate + thymd c Thymidine C10H14N2O5 in the cytosol. dtmp c+h2o c→pi c+thymd c (EC 3.1.3.5, 3.1.3.89, 3.1.3.35), encoded by WP_118853430.
- orn c Ornithine + cbp c Carbamoyl phosphate ⇌ pi c Phosphate + h c H+ + citr L c L-Citrulline in the cytosol. cbp c+orn c⇌citr L c+h c+pi c (EC 2.1.3.3), encoded by WP_011098159 or WP_004088503.
- citr L c L-Citrulline + asp L c L-Aspartate + atp c ATP C10H12N5O13P3 → amp c AMP C10H12N5O7P + argsuc c N(omega)-(L-Arginino)succinate + h c H+ + ppi c Diphosphate in the cytosol. asp L c+atp c+citr L c→amp c+argsuc c+h c+ppi c (EC 6.3.4.5), encoded by WP_004087373.
- argsuc c N(omega)-(L-Arginino)succinate ⇌ arg L c L-Arginine + fum c Fumarate in the cytosol. argsuc c⇌arg L c+fum c (EC 4.3.2.1), encoded by WP_004087767.
- h c H+ + arg L c L-Arginine → agm c Agmatine + co2 c CO2 CO2 in the cytosol. arg L c+h c→agm c+co2 c (EC 4.1.1.19), encoded by WP_004086027.
- agm c Agmatine + h2o c H2O H2O → Ncbmpts c N-Carbamoylputrescine + nh4 c Ammonium in the cytosol. agm c+h2o c→nh4 c+Ncbmpts c, encoded by WP_004087886.
- 2 h c H+ + Ncbmpts c N-Carbamoylputrescine + h2o c H2O H2O → co2 c CO2 CO2 + ptrc c Putrescine + nh4 c Ammonium in the cytosol. 2.0h c+h2o c+Ncbmpts c→co2 c+nh4 c+ptrc c, encoded by WP_004088901.
- ametam c S-Adenosylmethioninamine + ptrc c Putrescine → h c H+ + spmd c Spermidine + 5mta c 5-Methylthioadenosine in the cytosol. ametam c+ptrc c→5mta c+h c+spmd c (EC 2.5.1.16), encoded by WP_004090129.
- h c H+ + asp L c L-Aspartate → ala B c Beta-Alanine + co2 c CO2 CO2 in the cytosol. asp L c+h c→ala B c+co2 c (EC 4.1.1.15, 4.1.1.11), encoded by WP_011097622.
- ala B c Beta-Alanine + pant R c (R)-Pantoate + atp c ATP C10H12N5O13P3 → amp c AMP C10H12N5O7P + h c H+ + pnto R c (R)-Pantothenate + ppi c Diphosphate in the cytosol. ala B c+atp c+pant R c→amp c+h c+pnto R c+ppi c (EC 6.3.2.1), encoded by WP_004572931.
- h c H+ + nadh c Nicotinamide adenine dinucleotide - reduced + 2dmmq8 c 2-Demethylmenaquinone 8 → 2dmmql8 c 2-Demethylmenaquinol 8 + nad c Nicotinamide adenine dinucleotide in the cytosol. 2dmmq8 c+h c+nadh c→2dmmql8 c+nad c, no gene assigned.
- 2dmmql8 c 2-Demethylmenaquinol 8 + fum c Fumarate → 2dmmq8 c 2-Demethylmenaquinone 8 + succ c Succinate in the cytosol. 2dmmql8 c+fum c→2dmmq8 c+succ c (EC 1.3.99.1), no gene assigned.
- fad c Flavin adenine dinucleotide oxidized + succ c Succinate → fum c Fumarate + fadh2 c Flavin adenine dinucleotide reduced in the cytosol. fad c+succ c→fadh2 c+fum c (EC 1.3.5.1), no gene assigned.
- dcamp c N6-(1,2-Dicarboxyethyl)-AMP ⇌ amp c AMP C10H12N5O7P + fum c Fumarate in the cytosol. dcamp c⇌amp c+fum c (EC 4.3.2.2), encoded by WP_011097927.
- mql8 c Menaquinol 8 + fum c Fumarate → mqn8 c Menaquinone 8 + succ c Succinate in the cytosol. fum c+mql8 c→mqn8 c+succ c, no gene assigned.
- mqn8 c Menaquinone 8 + dhor S c (S)-Dihydroorotate → mql8 c Menaquinol 8 + orot c Orotate C5H3N2O4 in the cytosol. dhor S c+mqn8 c→mql8 c+orot c, encoded by WP_004084759.
- glyc3p c Glycerol 3-phosphate + mqn8 c Menaquinone 8 → mql8 c Menaquinol 8 + dhap c Dihydroxyacetone phosphate in the cytosol. glyc3p c+mqn8 c→dhap c+mql8 c, encoded by WP_004572951.
- iasp c Iminoaspartate + dhap c Dihydroxyacetone phosphate → pi c Phosphate + 2 h2o c H2O H2O + quln c Quinolinate in the cytosol. dhap c+iasp c→2.0h2o c+pi c+quln c (EC 2.5.1.72), encoded by WP_004089174.
- pi c Phosphate + h c H+ + gbdp c Guanosine 3,5-bis(diphosphate) ⇌ gdptp c Guanosine 3'-diphosphate 5'-triphosphate + h2o c H2O H2O in the cytosol. h c+pi c+gbdp c⇌gdptp c+h2o c, encoded by WP_004088687.
- succ c Succinate + atp c ATP C10H12N5O13P3 + coa c Coenzyme A ⇌ pi c Phosphate + adp c ADP C10H12N5O10P2 + succoa c Succinyl-CoA in the cytosol. atp c+coa c+succ c⇌adp c+pi c+succoa c (EC 6.2.1.5), encoded by WP_011098059 and WP_004087631.
- skm5p c Shikimate 5-phosphate + pep c Phosphoenolpyruvate ⇌ pi c Phosphate + 3psme c 5-O-(1-Carboxyvinyl)-3-phosphoshikimate in the cytosol. pep c+skm5p c⇌3psme c+pi c (EC 2.5.1.19), encoded by WP_004088323.
- 3psme c 5-O-(1-Carboxyvinyl)-3-phosphoshikimate → pi c Phosphate + chor c Chorismate in the cytosol. 3psme c→chor c+pi c (EC 4.2.3.5), encoded by WP_004089833.
- chor c Chorismate ⇌ ichor c Isochorismate in the cytosol. chor c⇌ichor c (EC 5.4.4.2), no gene assigned.
- chor c Chorismate + gln L c L-Glutamine → 4adcho c 4-amino-4-deoxychorismate + glu L c L-Glutamate in the cytosol. chor c+gln L c→4adcho c+glu L c (EC 2.6.1.85), encoded by WP_004089531.
- 4adcho c 4-amino-4-deoxychorismate → h c H+ + 4abz c 4-Aminobenzoate + pyr c Pyruvate in the cytosol. 4adcho c→4abz c+h c+pyr c (EC 4.1.3.38), encoded by WP_004090178.
- 4abz c 4-Aminobenzoate + 2ahhmd c 2 Amino 4 hydroxy 6 hydroxymethyl 7 8 dihydropteridine diphosphate C7H8N5O8P2 → dhpt c Dihydropteroate + ppi c Diphosphate in the cytosol. 4abz c+2ahhmd c→dhpt c+ppi c (EC 2.5.1.15), encoded by WP_012382549.
- 2ahhmp c 2 Amino 4 hydroxy 6 hydroxymethyl 7 8 dihydropteridine C7H9N5O2 + 4abz c 4-Aminobenzoate → dhpt c Dihydropteroate + h2o c H2O H2O in the cytosol. 4abz c+2ahhmp c→dhpt c+h2o c, encoded by WP_012382549.
- 4abz c 4-Aminobenzoate + 2ahhmd c 2 Amino 4 hydroxy 6 hydroxymethyl 7 8 dihydropteridine diphosphate C7H8N5O8P2 → dhpt c Dihydropteroate in the cytosol. 4abz c+2ahhmd c→dhpt c, encoded by WP_012382549.
- h c H+ + nadph c Nicotinamide adenine dinucleotide phosphate - reduced + thex2eACP c Trans-Hex-2-enoyl-[acyl-carrier protein] → nadp c Nicotinamide adenine dinucleotide phosphate + hexACP c Hexanoyl-ACP (n-C6:0ACP) in the cytosol. h c+nadph c+thex2eACP c→hexACP c+nadp c (EC 2.3.1.86), encoded by WP_004572945 or WP_004087912.
- h c H+ + malACP c Malonyl-[acyl-carrier protein] + hexACP c Hexanoyl-ACP (n-C6:0ACP) → co2 c CO2 CO2 + ACP c Acyl carrier protein + 3ooctACP c 3-Oxooctanoyl-[acyl-carrier protein] in the cytosol. h c+hexACP c+malACP c→3ooctACP c+ACP c+co2 c (EC 2.3.1.86), encoded by WP_004087452 or WP_004088333.
- 3ohexACP c 3-Oxohexanoyl-[acyl-carrier protein] + h c H+ + nadph c Nicotinamide adenine dinucleotide phosphate - reduced ⇌ nadp c Nicotinamide adenine dinucleotide phosphate + 3hhexACP c (R)-3-Hydroxyhexanoyl-[acyl-carrier protein] in the cytosol. 3ohexACP c+h c+nadph c⇌3hhexACP c+nadp c (EC 1.1.1.100, 2.3.1.86, 2.3.1.85), encoded by WP_004089947 or WP_004090592 or WP_004572945 or WP_004087912 or WP_004572794.
- 3hhexACP c (R)-3-Hydroxyhexanoyl-[acyl-carrier protein] → h2o c H2O H2O + thex2eACP c Trans-Hex-2-enoyl-[acyl-carrier protein] in the cytosol. 3hhexACP c→h2o c+thex2eACP c (EC 2.3.1.86, 2.3.1.85, 4.2.1.59, 4.2.1.58), encoded by WP_004090967.
- nadp c Nicotinamide adenine dinucleotide phosphate + mal L c L-Malate → nadph c Nicotinamide adenine dinucleotide phosphate - reduced + co2 c CO2 CO2 + pyr c Pyruvate in the cytosol. mal L c+nadp c→co2 c+nadph c+pyr c (EC 1.1.1.40), encoded by WP_011097624.
- 8 nadph c Nicotinamide adenine dinucleotide phosphate - reduced + 4 malACP c Malonyl-[acyl-carrier protein] + propacp c Propanoyl-ACP → 4 co2 c CO2 CO2 + 4 ACP c Acyl carrier protein + 8 nadp c Nicotinamide adenine dinucleotide phosphate + undacp c Undecanoyl-ACP in the cytosol. 4.0malACP c+8.0nadph c+propacp c→4.0ACP c+4.0co2 c+8.0nadp c+undacp c, encoded by (WP_011097886 and WP_004089947 and WP_004090592 and WP_004572945 and WP_004087912 and WP_004572794 and WP_011097568 and WP_004088333 and WP_004090967) or WP_004089947 or WP_004090592 or WP_004572945 or WP_004087912 or WP_004572794.
- h c H+ + nadph c Nicotinamide adenine dinucleotide phosphate - reduced + gdpddman c GDP-4-dehydro-6-deoxy-D-mannose → nadp c Nicotinamide adenine dinucleotide phosphate + gdpfuc c GDP-L-fucose in the cytosol. gdpddman c+h c+nadph c→gdpfuc c+nadp c (EC 1.1.1.271), encoded by WP_004090024 or WP_004088816.
- adphep DD c ADP-D-glycero-D-manno-heptose + 2 uacgam c UDP-N-acetyl-D-glucosamine + 2 udpgal c UDPgalactose + udpg c UDPglucose + core lps hp c Core lps hp + 3 gdpfuc c GDP-L-fucose → adp c ADP C10H12N5O10P2 + 3 gdp c GDP C10H12N5O11P2 + lps HP c Lipopolysacharide Hp specific + 5 udp c UDP C9H11N2O12P2 in the cytosol. adphep DD c+3.0gdpfuc c+2.0uacgam c+udpg c+2.0udpgal c+core lps hp c→adp c+3.0gdp c+5.0udp c+lps HP c, no gene assigned.
- atp c ATP C10H12N5O13P3 + ump c UMP C9H11N2O9P ⇌ adp c ADP C10H12N5O10P2 + udp c UDP C9H11N2O12P2 in the cytosol. atp c+ump c⇌adp c+udp c (EC 2.7.4.22, 2.7.4.14, 2.7.4.4), encoded by WP_004088168 or WP_004088756.
- udp c UDP C9H11N2O12P2 + trdrd c Reduced thioredoxin → dudp c DUDP C9H11N2O11P2 + trdox c Oxidized thioredoxin + h2o c H2O H2O in the cytosol. trdrd c+udp c→dudp c+h2o c+trdox c (EC 1.17.4.1), encoded by WP_041572337 and WP_011098268.
- dump c DUMP C9H11N2O8P + atp c ATP C10H12N5O13P3 ⇌ adp c ADP C10H12N5O10P2 + dudp c DUDP C9H11N2O11P2 in the cytosol. atp c+dump c⇌adp c+dudp c (EC 2.7.4.4, 2.7.4.9, 2.7.4.13), encoded by WP_004090371.
- h c H+ + nadph c Nicotinamide adenine dinucleotide phosphate - reduced + trdox c Oxidized thioredoxin → nadp c Nicotinamide adenine dinucleotide phosphate + trdrd c Reduced thioredoxin in the cytosol. h c+nadph c+trdox c→nadp c+trdrd c (EC 1.6.4.5, 1.8.1.9), encoded by WP_011098370.
- gdp c GDP C10H12N5O11P2 + trdrd c Reduced thioredoxin → trdox c Oxidized thioredoxin + dgdp c DGDP C10H12N5O10P2 + h2o c H2O H2O in the cytosol. gdp c+trdrd c→dgdp c+h2o c+trdox c (EC 1.17.4.1), encoded by WP_041572337 and WP_011098268.
- dgmp c DGMP C10H12N5O7P + atp c ATP C10H12N5O13P3 ⇌ adp c ADP C10H12N5O10P2 + dgdp c DGDP C10H12N5O10P2 in the cytosol. atp c+dgmp c⇌adp c+dgdp c (EC 2.7.4.8, 2.7.4.12, 2.7.4.13), encoded by WP_004089638.
- dgdp c DGDP C10H12N5O10P2 + atp c ATP C10H12N5O13P3 ⇌ adp c ADP C10H12N5O10P2 + dgtp c DGTP C10H12N5O13P3 in the cytosol. atp c+dgdp c⇌adp c+dgtp c (EC 2.7.4.6), encoded by WP_004089711.
- dgtp c DGTP C10H12N5O13P3 + h2o c H2O H2O → h c H+ + ppi c Diphosphate + dgmp c DGMP C10H12N5O7P in the cytosol. dgtp c+h2o c→dgmp c+h c+ppi c (EC 3.6.1.9, 3.6.1.19), encoded by WP_011097995.
- dgmp c DGMP C10H12N5O7P + h2o c H2O H2O → pi c Phosphate + dgsn c Deoxyguanosine in the cytosol. dgmp c+h2o c→dgsn c+pi c (EC 3.1.3.5, 3.1.3.89), encoded by WP_118853430.
- h c H+ + 1p3h5c c L 1 Pyrroline 3 hydroxy 5 carboxylate C5H6NO3 + h2o c H2O H2O ⇌ 4hglusa c L 4 Hydroxyglutamate semialdehyde C5H9NO4 in the cytosol. h c+h2o c+1p3h5c c⇌4hglusa c, no gene assigned.
- h c H+ + 4ppcys c N-((R)-4-Phosphopantothenoyl)-L-cysteine → pan4p c Pantetheine 4'-phosphate + co2 c CO2 CO2 in the cytosol. 4ppcys c+h c→co2 c+pan4p c (EC 4.1.1.36), encoded by WP_004089072.
- mthgxl c Methylglyoxal + h c H+ + nadph c Nicotinamide adenine dinucleotide phosphate - reduced → nadp c Nicotinamide adenine dinucleotide phosphate + acetol c Acetol cytosol in the cytosol. h c+mthgxl c+nadph c→acetol c+nadp c, encoded by WP_004572963 or WP_004572843 or WP_004089947 or WP_004090592 or WP_004572945 or WP_004087912 or WP_004572794 or WP_004088345.
- utp c UTP C9H11N2O15P3 + h c H+ + gam1p c D-Glucosamine 1-phosphate → ppi c Diphosphate + ugam c UDP-glucosamine in the cytosol. gam1p c+h c+utp c→ppi c+ugam c, encoded by WP_004087579.
- 3hoctaACP c (R)-3-Hydroxyoctadecanoyl-[acyl-carrier protein] + ugam c UDP-glucosamine → ACP c Acyl carrier protein + u2hga HP c UDP-2-hydroxyoctadecanoyl-D-glucosamine in the cytosol. 3hoctaACP c+ugam c→ACP c+u2hga HP c, no gene assigned.
- ocdcaACP c Octadecanoyl-ACP (n-C18:0ACP) + u2hga HP c UDP-2-hydroxyoctadecanoyl-D-glucosamine → ACP c Acyl carrier protein + u2ga HP c U2ga HP in the cytosol. ocdcaACP c+u2hga HP c→ACP c+u2ga HP c, no gene assigned.
- lipidX HP c LipidX HP + u2ga HP c U2ga HP → 2 h c H+ + lipidA HP c LipidA HP + udp c UDP C9H11N2O12P2 in the cytosol. lipidX HP c+u2ga HP c→2.0h c+udp c+lipidA HP c, encoded by WP_165804213.
- h c H+ + nadph c Nicotinamide adenine dinucleotide phosphate - reduced + 2dhp c 2-Dehydropantoate → nadp c Nicotinamide adenine dinucleotide phosphate + pant R c (R)-Pantoate in the cytosol. 2dhp c+h c+nadph c→nadp c+pant R c (EC 1.1.1.169), encoded by WP_011097614.
- pmcoa c Pimeloyl-CoA + h c H+ + ala L c L-Alanine ⇌ 8aonn c 8-Amino-7-oxononanoate + co2 c CO2 CO2 + coa c Coenzyme A in the cytosol. ala L c+h c+pmcoa c⇌8aonn c+co2 c+coa c (EC 2.3.1.47), encoded by WP_011098299.
- pime c Pimelate + atp c ATP C10H12N5O13P3 + coa c Coenzyme A → amp c AMP C10H12N5O7P + pmcoa c Pimeloyl-CoA + ppi c Diphosphate in the cytosol. atp c+coa c+pime c→amp c+ppi c+pmcoa c (EC 6.2.1.14), no gene assigned.
- 4 fad c Flavin adenine dinucleotide oxidized + 4 nad c Nicotinamide adenine dinucleotide + decacid c Decanoic acid + atp c ATP C10H12N5O13P3 + 5 coa c Coenzyme A → amp c AMP C10H12N5O7P + 5 accoa c Acetyl-CoA + 4 nadh c Nicotinamide adenine dinucleotide - reduced + ppi c Diphosphate + 4 fadh2 c Flavin adenine dinucleotide reduced in the cytosol. atp c+5.0coa c+4.0fad c+4.0nad c+decacid c→5.0accoa c+amp c+4.0fadh2 c+4.0nadh c+ppi c, no gene assigned.
- accoa c Acetyl-CoA + glyc3p c Glycerol 3-phosphate → aglp c 1-acyl-sn-glycerol 3-phosphate + coa c Coenzyme A in the cytosol. accoa c+glyc3p c→coa c+aglp c, encoded by WP_004089024.
- 8 fad c Flavin adenine dinucleotide oxidized + 8 nad c Nicotinamide adenine dinucleotide + atp c ATP C10H12N5O13P3 + 9 coa c Coenzyme A + octedecacid c Octadecenoic acid → amp c AMP C10H12N5O7P + 9 accoa c Acetyl-CoA + 8 nadh c Nicotinamide adenine dinucleotide - reduced + ppi c Diphosphate + 8 fadh2 c Flavin adenine dinucleotide reduced in the cytosol. atp c+9.0coa c+8.0fad c+8.0nad c+octedecacid c→9.0accoa c+amp c+8.0fadh2 c+8.0nadh c+ppi c, no gene assigned.
- accoa c Acetyl-CoA + atp c ATP C10H12N5O13P3 + hco3 c Bicarbonate → pi c Phosphate + adp c ADP C10H12N5O10P2 + h c H+ + malcoa c Malonyl CoA C24H33N7O19P3S in the cytosol. accoa c+atp c+hco3 c→adp c+h c+malcoa c+pi c (EC 6.4.1.2), encoded by (WP_011097582 and WP_004089945 and WP_004572946 and WP_004088953) or (WP_011097582 and WP_004088953) or (WP_004572946 and WP_004088953) or (WP_004089945 and WP_004088953) or WP_004088953.
- h c H+ + udpglcur c UDP-D-glucuronate → co2 c CO2 CO2 + udpxyl c UDP-D-xylose in the cytosol. h c+udpglcur c→co2 c+udpxyl c (EC 4.1.1.35), encoded by WP_011098060 or WP_004090024 or WP_004088816.
- 5 h c H+ + 3 nadph c Nicotinamide adenine dinucleotide phosphate - reduced + so3 c Sulfite → 3 nadp c Nicotinamide adenine dinucleotide phosphate + h2s c Hydrogen sulfide + 3 h2o c H2O H2O in the cytosol. 5.0h c+3.0nadph c+so3 c→3.0h2o c+h2s c+3.0nadp c (EC 1.8.1.2), encoded by WP_004087333.
- suchms c O-Succinyl-L-homoserine + h2s c Hydrogen sulfide ⇌ hcys L c L-Homocysteine + succ c Succinate in the cytosol. h2s c+suchms c⇌hcys L c+succ c (EC 2.5.1.48), encoded by WP_042466345.
- h c H+ + hcys L c L-Homocysteine + mhpglu_c_5 Methyltetrahydropteroyltri L glutamate C25H36N8O12 ⇌ hpglu_c_Tetrahydropteroyltri L glutamate C24H34N8O12 + met L c L-Methionine in the cytosol. h c+hcys L c+mhpglu c⇌met L c+hpglu c, encoded by WP_012382502.
- met L c L-Methionine + atp c ATP C10H12N5O13P3 + h2o c H2O H2O → pi c Phosphate + ppi c Diphosphate + amet c S-Adenosyl-L-methionine in the cytosol. atp c+h2o c+met L c→amet c+pi c+ppi c (EC 2.5.1.6), encoded by WP_010892935.
- amet c S-Adenosyl-L-methionine + preqtrna c 7-aminomethyl-7-deazaguaninyl tRNA → ade c Adenine + h c H+ + epxqtrna c Epoxyquenosine34 tRNA + met L c L-Methionine in the cytosol. amet c+preqtrna c→ade c+h c+met L c+epxqtrna c, encoded by WP_004087909.
- co2 c CO2 CO2 + h2o c H2O H2O ⇌ h c H+ + hco3 c Bicarbonate in the cytosol. co2 c+h2o c⇌h c+hco3 c (EC 4.2.1.1), encoded by WP_012338047.
- akg c 2-Oxoglutarate + h c H+ + nadph c Nicotinamide adenine dinucleotide phosphate - reduced + gln L c L-Glutamine → 2 glu L c L-Glutamate + nadp c Nicotinamide adenine dinucleotide phosphate in the cytosol. akg c+gln L c+h c+nadph c→2.0glu L c+nadp c (EC 1.4.1.13), encoded by WP_004087265 and WP_004090066.
- glu L c L-Glutamate + 2kmb c 2-keto-4-methylthiobutyrate → akg c 2-Oxoglutarate + met L c L-Methionine in the cytosol. glu L c+2kmb c→akg c+met L c (EC 2.6.1.57, 2.6.1.5), encoded by WP_004087643 or WP_004087872.
- akg c 2-Oxoglutarate + 2 h c H+ + 24dab c L-2,4-Diaminobutanoate → glu L c L-Glutamate + aspsa c L-Aspartate 4-semialdehyde in the cytosol. akg c+2.0h c+24dab c→aspsa c+glu L c (EC 2.6.1.76), encoded by WP_004087956 or WP_172632645 or WP_004084369.
- 0.241 thr L c L-Threonine + 0.281 arg L c L-Arginine + 0.582 gly c Glycine + 0.25 glu L c L-Glutamate + 0.229 asn L c L-Asparagine + 0.09 his L c L-Histidine + 0.054 trp L c L-Tryptophan + 0.488 ala L c L-Alanine + 0.402 val L c L-Valine + 0.087 cys L c L-Cysteine + 0.131 tyr L c L-Tyrosine + 0.21 pro L c L-Proline + 0.276 ile L c L-Isoleucine + 0.428 leu L c L-Leucine + 0.146 met L c L-Methionine + 0.326 lys L c L-Lysine + 0.229 asp L c L-Aspartate + 0.176 phe L c L-Phenylalanine + 0.205 ser L c L-Serine + 40 atp c ATP C10H12N5O13P3 + 0.25 gln L c L-Glutamine → 40 pi c Phosphate + 40 adp c ADP C10H12N5O10P2 + protein c Torasemide-M3 in the cytosol. 0.488ala L c+0.281arg L c+0.229asn L c+0.229asp L c+40.0atp c+0.087cys L c+0.25gln L c+0.25glu L c+0.582gly c+0.09his L c+0.276ile L c+0.428leu L c+0.326lys L c+0.146met L c+0.176phe L c+0.21pro L c+0.205ser L c+0.241thr L c+0.054trp L c+0.131tyr L c+0.402val L c→40.0adp c+40.0pi c+protein c, no gene assigned.
- glu L c L-Glutamate + imacp c 3-(Imidazol-4-yl)-2-oxopropyl phosphate → akg c 2-Oxoglutarate + hisp c L-Histidinol phosphate in the cytosol. glu L c+imacp c→akg c+hisp c (EC 2.6.1.9), encoded by WP_011097923.
- akg c 2-Oxoglutarate + h c H+ + nadh c Nicotinamide adenine dinucleotide - reduced + gln L c L-Glutamine → 2 glu L c L-Glutamate + nad c Nicotinamide adenine dinucleotide in the cytosol. akg c+gln L c+h c+nadh c→2.0glu L c+nad c (EC 1.4.1.14), encoded by WP_004087265 and WP_004090066.